Oligella urethralis UMB0345 21837 8 92 1 (ModelSEED/AGORA2_models): Valine, leucine and isoleucine degradation
Organism: Oligella urethralis
5 reactions and 9 genes.
The model file names no subsystems; reactions are grouped by the subsystem or pathway that their identifiers have in BiGG, VMH, KEGG or MetaCyc, so a group may be only a fragment of its pathway.

reaction | equation | compartment | EC | gene rule | PMID
3-hydroxyacyl-CoA dehydratase (3-hydroxyisobutyryl-CoA) | 2-Methylprop-2-enoyl-CoA + H2O => (S)-3-Hydroxyisobutyryl-CoA | cytoplasm | 4.2.1.17 | CJ230_RS09765 or CJ230_RS03375 or CJ230_RS00635 or CJ230_RS09355 | -
3-hydroxyacyl-CoA dehydrogenase (2-Methylacetoacetyl-CoA) | (2S,3S)-3-hydroxy-2-methylbutanoyl-CoA(4-) + NAD+ <=> 2-methylacetoacetyl-CoA(4-) + H+ + NADH | cytoplasm | 1.1.1.35 | unknown gene and (CJ230_RS02625 or CJ230_RS00635) | -
2-Methylacetyl-CoA thiolase | 2-methylacetoacetyl-CoA(4-) + CoA => Acetyl-CoA + Propanoyl-CoA | cytoplasm | 2.3.1.16 | CJ230_RS08630 or CJ230_RS09820 or CJ230_RS09340 or CJ230_RS00040 | -
2-oxoisovalerate dehydrogenase (acylating; 4-methyl-2-oxopentaoate) | 4-methyl-2-oxopentanoate + CoA + NAD+ <=> CO2 + Isovaleryl-CoA + NADH | cytoplasm | 1.2.1.25 | - | -
2-oxoisovalerate dehydrogenase (acylating; 3-methyl-2-oxopentanoate) | 3-methyl-2-oxopentanoate + CoA + NAD+ => 2-methylbutanoyl-CoA(4-) + CO2 + NADH | cytoplasm | 1.2.1.25 | - | -